One subsystem of GEM_ADVE_OB3b_pMMO_DC (junwony/OB3b_GEM), a genome-scale metabolic model of an organism or community that the file does not name: 23 reactions and 23 genes.
The model file names no subsystems; reactions are grouped by the subsystem or pathway that their identifiers have in BiGG, VMH, KEGG or MetaCyc, so a group may be only a fragment of its pathway.

- ATP + L-Aspartate ⇌ ADP + 4-Phospho-L-aspartate in the cytosol. ATP:L-aspartate 4-phosphotransferase (EC 2.7.2.4), encoded by ADVE02_v2_10189.
- NADPH + H+ + 4-Phospho-L-aspartate → NADP + Phosphate + L-Aspartate4-semialdehyde in the cytosol. L-Aspartate-4-semialdehyde:NADP+ oxidoreductase (phosphorylating) (EC 1.2.1.11), encoded by ADVE02_v2_11383.
- NAD + L-Homoserine ⇌ NADH + H+ + L-Aspartate4-semialdehyde in the cytosol. L-Homoserine:NAD+ oxidoreductase (EC 1.1.1.3), encoded by ADVE02_v2_10763.
- NADP + L-Homoserine ⇌ NADPH + H+ + L-Aspartate4-semialdehyde in the cytosol. L-Homoserine:NADP+ oxidoreductase (EC 1.1.1.3), encoded by ADVE02_v2_10763.
- ATP + L-Homoserine ⇌ ADP + H+ + O-Phospho-L-homoserine in the cytosol. ATP:L-homoserine O-phosphotransferase (EC 2.7.1.39), encoded by ADVE02_v2_11436.
- H2O + O-Phospho-L-homoserine → Phosphate + L-Threonine in the cytosol. O-phospho-L-homoserine phosphate-lyase (adding water;L-threonine-forming) (EC 4.2.3.1, 4.2.99.2), encoded by ADVE02_v2_13032.
- H2O + phosphoserine → Phosphate + L-Serine in the cytosol. O-phospho-L-serine phosphohydrolase (EC 3.1.3.3), encoded by ADVE02_v2_11212.
- H2O + Glycine + 5-10-Methylenetetrahydrofolate ⇌ L-Serine + Tetrahydrofolate in the cytosol. 5,10-Methylenetetrahydrofolate:glycine hydroxymethyltransferase (EC 2.1.2.1), encoded by ADVE02_v2_13825.
- L-Serine + Indoleglycerol phosphate → H2O + L-Tryptophan + Glyceraldehyde3-phosphate in the cytosol. L-serine hydro-lyase [adding 1-C-(indol-3-yl)glycerol 3-phosphate; L-tryptophan and glyceraldehyde-3-phosphate-forming] (EC 4.2.1.20), encoded by ADVE02_v2_11517 and ADVE02_v2_11890.
- Glyoxalate + L-Serine ⇌ Glycine + Hydroxypyruvate in the cytosol. L-Serine:glyoxylate aminotransferase (EC 2.6.1.45), encoded by ADVE02_v2_12567.
- H2O + O2 + Glycine → NH3 + H2O2 + Glyoxalate in the cytosol. glycine:oxygen oxidoreductase (deaminating) (EC 1.4.3.3, 1.4.3.19, 1.4.3.2), encoded by ADVE02_v2_12142.
- Glycine + H+ + Lipoylprotein → CO2 + S-Aminomethyldihydrolipoylprotein in the cytosol. glycine:lipoylprotein oxidoreductase (decarboxylating and acceptor-aminomethylating) (EC 1.4.4.2), encoded by ADVE02_v2_12327 or ADVE02_v2_12326.
- Tetrahydrofolate + S-Aminomethyldihydrolipoylprotein → NH3 + 5-10-Methylenetetrahydrofolate + Dihydrolipolprotein in the cytosol. S-aminomethyldihydrolipoylprotein:(6S)-tetrahydrofolate aminomethyltransferase (ammonia-forming) (EC 2.1.2.10), encoded by ADVE02_v2_12325 and ADVE02_v2_12324.
- NAD + Dihydrolipolprotein ⇌ NADH + H+ + Lipoylprotein in the cytosol. dihydrolipoylprotein:NAD+ oxidoreductase (EC 1.8.1.4), encoded by ADVE02_v2_12325 or (ADVE02_v2_12326 and ADVE02_v2_12325 and ADVE02_v2_12327).
- Glycine + H+ + Succinyl-CoA → CoA + CO2 + 5-Aminolevulinate in the cytosol. Succinyl-CoA:glycine C-succinyl-transferase(decarboxylating) (EC 2.3.1.37), encoded by ADVE02_v2_11088.
- Acetyl-CoA + Glycine ⇌ L-2-Amino-acetoacetate + CoA in the cytosol. Acetyl-CoA:glycine C-acetyltransferase (EC 2.3.1.29), encoded by ADVE02_v2_12831.
- NADPH + H+ + Hydroxypyruvate → NADP + Glycerate in the cytosol. D-Glycerate:NADP+ 2-oxidoreductase (EC 1.1.1.81, 1.1.1.79), encoded by ADVE02_v2_12566 and ADVE02_v2_13737.
- ATP + Glycerate ⇌ ADP + H+ + 3-Phosphoglycerate in the cytosol. ATP:(R)-glycerate 3-phosphotransferase (EC 2.7.1.31), encoded by ADVE02_v2_12558.
- NAD + 3-Phosphoglycerate ⇌ NADH + H+ + 3-Phosphonooxypyruvate in the cytosol. 3-Phospho-D-glycerate:NAD+ 2-oxidoreductase (EC 1.1.1.95), encoded by ADVE02_v2_12858.
- 2-Oxoglutarate + phosphoserine ⇌ L-Glutamate + 3-Phosphonooxypyruvate in the cytosol. 3-Phosphoserine:2-oxoglutarate aminotransferase (EC 2.6.1.52), encoded by ADVE02_v2_12859.
- NADH + H+ + Hydroxypyruvate → NAD + Glycerate in the cytosol. D-Glycerate:NAD+ 2-oxidoreductase (EC 1.1.1.81, 1.1.1.29, 1.1.1.26), encoded by ADVE02_v2_12566 and ADVE02_v2_13737.
- NAD + Choline ⇌ NADH + H+ + Betaine aldehyde in the cytosol. choline dehydrogenase (EC 1.1.1.1), encoded by ADVE02_v2_11496.
- NADH + H+ + Aminoacetone → NAD + 1-Aminopropan-2-ol in the cytosol. (R)-1-Aminopropan-2-ol:NAD+ oxidoreductase (EC 1.1.1.75), no gene assigned.

Genes: ADVE02_v2_12325, ADVE02_v2_12326, ADVE02_v2_12327, ADVE02_v2_10189, ADVE02_v2_12558, ADVE02_v2_13825, ADVE02_v2_12142, ADVE02_v2_10763, ADVE02_v2_11383, ADVE02_v2_12566, ADVE02_v2_13737, ADVE02_v2_11436, ADVE02_v2_11212, ADVE02_v2_13032, ADVE02_v2_11088, ADVE02_v2_12858, ADVE02_v2_12324, ADVE02_v2_11496, ADVE02_v2_11517, ADVE02_v2_11890, ADVE02_v2_12859, ADVE02_v2_12567, ADVE02_v2_12831

Subsystem: Glycine, serine and threonine metabolism